One subsystem of AGORA2 Streptococcus pneumoniae GA19101, a genome-scale metabolic model of Streptococcus pneumoniae GA19101, version 2.01: 9 reactions and 1 gene.

1. 1-deoxy-D-xylulose 5-phosphate synthase, EC 4.1.3.37
   Glyceraldehyde 3-phosphate + proton + Pyruvate => Carbon dioxide + 1-deoxy-D-xylulose 5-phosphate  (cytosol)

2. 1-deoxy-D-xylulose reductoisomerase, EC 1.1.1.267
   1-deoxy-D-xylulose 5-phosphate + proton + Nicotinamide adenine dinucleotide phosphate - reduced => 2-C-methyl-D-erythritol 4-phosphate + Nicotinamide adenine dinucleotide phosphate  (cytosol)

3. 2-C-methyl-D-erythritol 4-phosphate cytidylyltransferase, EC 2.7.7.60
   2-C-methyl-D-erythritol 4-phosphate + CTP + proton => 4-(cytidine 5-diphospho)-2-C-methyl-D-erythritol + Diphosphate  (cytosol)
   Genes: CN56_RS09190

4. 4-(cytidine 5-diphospho)-2-C-methyl-D-erythritol kinase, EC 2.7.1.148
   4-(cytidine 5-diphospho)-2-C-methyl-D-erythritol + ATP => 2-phospho-4-(cytidine 5-diphospho)-2-C-methyl-D-erythritol + ADP + proton  (cytosol)

5. 2-C-methyl-D-erythritol 2,4-cyclodiphosphate synthase, EC 4.6.1.12
   2-phospho-4-(cytidine 5-diphospho)-2-C-methyl-D-erythritol => 2-C-methyl-D-erythritol 2,4-cyclodiphosphate + CMP  (cytosol)

6. 2C-methyl-D-erythritol 2,4 cyclodiphosphate dehydratase, EC 1.17.7.1
   2-C-methyl-D-erythritol 2,4-cyclodiphosphate + Nicotinamide adenine dinucleotide - reduced => 1-hydroxy-2-methyl-2-(E)-butenyl 4-diphosphate + Water + Nicotinamide adenine dinucleotide  (cytosol)

7. 1-hydroxy-2-methyl-2-(E)-butenyl 4-diphosphate reductase (dmpp), EC 1.17.1.2
   1-hydroxy-2-methyl-2-(E)-butenyl 4-diphosphate + proton + Nicotinamide adenine dinucleotide - reduced => Dimethylallyl diphosphate + Water + Nicotinamide adenine dinucleotide  (cytosol)

8. prenyl transferase, EC 2.5.1.30
   Farnesyl diphosphate + 4 Isopentenyl diphosphate => all-trans-Heptaprenyl diphosphate + 4 Diphosphate  (cytosol)

9. all-trans-Heptaprenyltransferase, EC 2.5.1.90
   all-trans-Heptaprenyl diphosphate + Isopentenyl diphosphate => all-trans-Octaprenyl diphosphate + Diphosphate  (cytosol)

Subsystem: Terpenoid backbone biosynthesis